HS_578T (SysBioChalmers/EnzymeConstrained_humanModels): Oxidative phosphorylation
Organism: Homo sapiens
9 reactions and 104 genes.

reaction | equation | compartment | EC | gene rule | PMID
HMR_3975 | H2O + PPi => H+ + 2 Pi | endoplasmic reticulum | 3.6.1.1 | LHPP or PPA2 or PRUNE1 or PPA1 | 10542310, 16300924
HMR_3977 | H2O + PPi => H+ + 2 Pi | cytosol | 3.6.1.1 | LHPP or PPA2 or PRUNE1 or PPA1 | 10542310, 16300924
HMR_3979 | H2O + PPi => H+ + 2 Pi | peroxisome | 3.6.1.1 | LHPP or PPA2 or PRUNE1 or PPA1 | 10542310, 16300924
HMR_6911 | FADH2 + ubiquinone <=> FAD + ubiquinol | mitochondria | 1.5.5.1 | ETFB or ETFA or SDHC or ETFDH | -
HMR_6912 | H2O + PPi => H+ + 2 Pi | mitochondria | 3.6.1.1 | LHPP or PPA2 or PRUNE1 or PPA1 | 10542310, 16300924
HMR_6916 | ADP [mitochondria] + Pi [mitochondria] + 4 H+ [inner mitochondria] => ATP [mitochondria] + 4 H+ [mitochondria] + H2O [mitochondria] | several | 3.6.1.3, 3.6.1.5, 3.6.3.1, 3.6.3.10, 3.6.3.14, 3.6.3.8, 3.6.3.9, 3.6.4.3, 3.6.4.4, 3.6.4.6, 3.6.4.12, 3.6.4.13 | (ATP5F1D and ATP5F1B and ATP5PB and ATP5F1E and ATP5F1A and ATP5PF and ATP5MC1 and ATP5F1C and ATP5MG and ATP5PD and ATP5ME and MT-ATP6 and MT-ATP8 and ATP5MF and ATP5PO) or ATPAF1 or DMAC2L or ATP5MC2 or ATP5MC3 or ATP5MJ or ATPAF2 or ATP5MK | 2687158
HMR_6921 | 5 H+ [mitochondria] + NADH [mitochondria] + ubiquinone [mitochondria] => NAD+ [mitochondria] + ubiquinol [mitochondria] + 4 H+ [inner mitochondria] | several | 1.6.5.3 | (NDUFAB1 and NDUFS1 and NDUFB4 and NDUFB2 and NDUFB7 and NDUFC1 and NDUFS8 and NDUFS7 and NDUFB3 and NDUFA8 and NDUFA1 and NDUFA5 and NDUFA10 and NDUFA2 and NDUFB5 and NDUFA9 and NDUFB10 and NDUFS6 and NDUFB11 and NDUFB9 and NDUFC2 and NDUFS2 and NDUFV3 and NDUFS4 and NDUFB6 and NDUFB8 and NDUFV1 and NDUFS5 and NDUFA11 and NDUFV2 and NDUFB1 and NDUFA12 and NDUFA13 and COXFA4 and MT-ND6 and MT-ND2 and MT-ND5 and MT-ND3 and MT-ND1 and MT-ND4L and NDUFS3) or EARS2 or IK or NDUFA3 or NDUFA6 or COXFA4L2 or MT-ND4 | 8443209
HMR_6914 | 4 ferrocytochrome C [mitochondria] + 8 H+ [mitochondria] + O2 [mitochondria] => 4 ferricytochrome C [mitochondria] + 2 H2O [mitochondria] + 4 H+ [inner mitochondria] | several | 1.9.3.1 | (COX15 and COX4I1 and COX6C and COX5A and MT-CO2 and MT-CO1 and MT-CO3) or COX6A1 or COX7A2 or COX7A2L or COX6B1 or COX7C or COX7B or COX5B or COX17 or COX7A1 or COX8A | 3030416
HMR_6918 | 2 ferricytochrome C [mitochondria] + 2 H+ [mitochondria] + ubiquinol [mitochondria] => 2 ferrocytochrome C [mitochondria] + ubiquinone [mitochondria] + 4 H+ [inner mitochondria] | several | 1.10.2.2 | UQCRC1 or UQCR11 or UQCRC2 or UQCRB or UQCRQ or UQCRFS1 or UQCRH or CYC1 or UQCR10 or MT-CYB | 459885